D-Glutamine and D-glutamate metabolism in Enterobacter sp. (strain 638)
Subsystem of Path2Models BMID000000141544, a genome-scale metabolic model of Enterobacter sp. (strain 638). It holds 7 reactions and 16 genes.
The model assigns no subsystems; reactions are grouped by the KEGG pathway of their KEGG reaction, so a group may be only a fragment of its pathway. Arrows are two-way because the pipeline did not curate directions.

1. L-Glutamine amidohydrolase, EC 1.4.1.13, 1.4.7.1, 3.5.1.2, 3.5.1.38, 4.3.3.6, 6.3.5.4, 6.3.5.5
   H2O + L-glutamine zwitterion <-> NH4(+) + L-glutamate  (intracellular)
   Genes: Ent638_2007 or Ent638_4096 or MetaCyc_GJC8_1335_MONOMER or MetaCyc_GJC8_1165_MONOMER or MetaCyc_GJC8_1166_MONOMER
   KEGG R00256

2. L-Glutamate:NADP+ oxidoreductase (deaminating), EC 1.4.1.13, 1.4.1.2, 1.4.1.3, 1.4.1.4
   H2O + NADP(+) + L-glutamate <-> H(+) + NH4(+) + 2-oxoglutarate + NADPH  (intracellular)
   Genes: Ent638_1685 or Ent638_1447 or Ent638_3656 or Ent638_3657 or MetaCyc_GJC8_1194_MONOMER
   KEGG R00248

3. L-glutamate:NAD+ oxidoreductase (deaminating), EC 1.4.1.2, 1.4.1.3, 1.4.1.4
   H2O + NAD(+) + L-glutamate <-> H(+) + NADH(2-) + NH4(+) + 2-oxoglutarate  (intracellular)
   Genes: Ent638_1685 or Ent638_1447 or Ent638_3656 or Ent638_3657
   KEGG R00243

4. D-Glutamine amidohydrolase, EC 3.5.1.2, 3.5.1.35, 3.5.1.38
   NH4(+) + D-glutamate <-> D-glutamine + H2O  (intracellular)
   Genes: Ent638_2007
   KEGG R01579

5. glutamate racemase, EC 5.1.1.3
   L-glutamate <-> D-glutamate  (intracellular)
   Genes: Ent638_4019 or MetaCyc_GJC8_1710_MONOMER
   KEGG R00260

6. UDP-N-acetylmuramoyl-L-alanine:D-glutamate ligase(ADP-forming), EC 6.3.2.9
   H(+) + ADP + phosphate + UDP-N-acetylmuramoyl-L-alanyl-D-glutamate(4-) <-> UDP-N-acetylmuramoyl-L-alaninate(3-) + ATP + D-glutamate  (intracellular)
   Genes: Ent638_0634 or MetaCyc_GJC8_610_MONOMER
   KEGG R02783

7. UDP-N-acetylmuramate:L-alanine ligase (ADP-forming), EC 6.3.2.8
   H(+) + UDP-N-acetylmuramoyl-L-alaninate(3-) + ADP + phosphate <-> ATP + L-alanine zwitterion + UDP-N-acetyl-alpha-D-muramate  (intracellular)
   Genes: Ent638_0637 or MetaCyc_GJC8_1386_MONOMER
   KEGG R03193